Alternate Carbon Metabolism in Mycoplasma putrefaciens KS1
Subsystem of KBase model GCF_000224105.1, a genome-scale metabolic model of Mycoplasma putrefaciens KS1. It holds 3 reactions and 1 gene.
The model file names no subsystems; reactions are grouped by the subsystem or pathway that their identifiers have in BiGG, VMH, KEGG or MetaCyc, so a group may be only a fragment of its pathway.

1. D-Mannitol-1-phosphate:NAD+ 5-oxidoreductase (rxn00546_c0), EC 1.1.1.17
   NAD + D-mannitol-1-phosphate ⇌ NADH + H+ + D-fructose-6-phosphate  (cytosol)
   Genes: MPUT_RS02490

2. allantoate amidohydrolase (rxn08114_c0), EC 3.5.3.9
   CO2 + 2 NH3 + Ureidoglycolate → 2 H2O + 2 H+ + Allantoate  (cytosol)

3. UDP-N-acetyl-D-glucosamine pyrophosphohydrolase (periplasm) (rxn09341_c0), EC 3.6.1.45
   2 H+ + UMP + N-Acetyl-D-glucosamine1-phosphate → H2O + UDP-N-acetylglucosamine  (cytosol)